One subsystem of 283165.4 (emmamglass/PATHGENN), a genome-scale metabolic model of Bartonella quintana str. Toulouse: 4 reactions and 4 genes.
The model file names no subsystems; reactions are grouped by the subsystem or pathway that their identifiers have in BiGG, VMH, KEGG or MetaCyc, so a group may be only a fragment of its pathway.
The model names genes by KEGG entries, such as bqu:BQ11980. These are probably homologs, not this organism's own genes.

1. Fructose-Bisphosphate Aldolase, Putative, EC 4.1.2.13
   Glycerone-phosphate + Glyceraldehyde3-phosphate <=> D-fructose-1,6-bisphosphate  (cytosol)
   Genes: bqu:BQ11980

2. Fructose-1,6-Bisphosphatase, Putative / D-Fructose-1,6-Bisphosphate 1-Phosphohydrolase, Putative / Fbpase, Putative, EC 3.1.3.11
   H2O + D-fructose-1,6-bisphosphate <=> Phosphate + D-fructose-6-phosphate  (cytosol)
   Genes: bqu:BQ07740

3. 5,10-methylenetetrahydromethanopterin:glycine hydroxymethyltransferase, EC 2.1.2.-, 2.1.2.1
   H4MPT + L-Serine <=> 5,10-Methylenetetrahydromethanopterin + H2O + Glycine  (cytosol)
   Genes: bqu:BQ05390

4. Formate dehydrogenase (NADP+), EC 1.17.1.10, 1.2.1.43
   NADP + Formate => NADPH + CO2  (cytosol)
   Genes: geb:GM18_3695

Genes: bqu:BQ11980, bqu:BQ05390, geb:GM18_3695, bqu:BQ07740

Subsystem: Methane metabolism